Citric Acid Cycle in Methanosarcina acetivorans C2A
Subsystem of Published model iMB745, a genome-scale metabolic model of Methanosarcina acetivorans C2A. It holds 6 reactions and 8 genes.
The model file names no subsystems; reactions are grouped by the subsystem or pathway that their identifiers have in BiGG, VMH, KEGG or MetaCyc, so a group may be only a fragment of its pathway.

1. Aconitase (half-reaction A, Citrate hydro-lyase), EC 4.2.1.3
   cit ⇌ acon-C + h2o  (cytoplasm)
   Genes: acnA [MA0250]

2. Aconitase (half-reaction B, Isocitrate hydro-lyase), EC 4.2.1.3
   icit ⇌ acon-C + h2o  (cytoplasm)
   Genes: acnA [MA0250]

3. Citrate synthase, EC 2.3.3.1, 2.3.3.16, 2.3.3.3
   cit + coa + h ⇌ accoa + h2o + oaa  (cytoplasm)
   Genes: MA_RS01330 [MA0249]

4. Malate dehydrogenase, EC 1.1.1.299, 1.1.1.37
   mal-L + nad ⇌ h + nadh + oaa  (cytoplasm)
   Genes: mdh [MA0819]

5. Fumarase, EC 4.2.1.2
   mal-L ⇌ fum + h2o  (cytoplasm)
   Genes: fumC [MA1001] or (MA_RS12985 [MA2497] and MA_RS12990 [MA2498])

6. OORr
   akg + coa + 2 fdox ⇌ co2 + 2 fdred + h + succoa  (cytoplasm)
   Genes: MA_RS16080 [MA3075] and MA_RS16085 [MA3076]